One subsystem of C_symbiosum (DriesClose/Validation-PaRMMoSaHN), a genome-scale metabolic model of an organism or community that the file does not name: 9 reactions and 4 genes.

1. D-Ribose 1,5-phosphomutase, EC 5.4.2.7, 2.7.5.6
   Ribose 1-phosphate ⇌ ribose-5-phosphate  (cytosol)
   Genes: NOEMGP_05600 or NOEMGP_11010
   MetaNetX MNXR106810

2. alpha-D-Hexose 1-phosphate 1,6-phosphomutase, EC 5.4.2.2, 2.7.5.1
   alpha-D-Hexose 1-phosphate ⇌ alpha-D-Hexose 6-phosphate  (cytosol)
   Genes: NOEMGP_11010
   KEGG R03319; MetaNetX MNXR108091

3. 1,4-alpha-D-Glucan:orthophosphate alpha-D-glucosyltransferase, EC 2.4.1.1
   Phosphate + Starch → Glucose-1-phosphate + Amylose  (cytosol)
   Genes: NOEMGP_04410

4. alpha-D-Glucose 1-phosphate 1,6-phosphomutase, EC 5.4.2.2, 2.7.5.1
   Glucose-1-phosphate ⇌ D-glucose-6-phosphate  (cytosol)
   Genes: NOEMGP_11010
   KEGG R08639; MetaNetX MNXR102548

5. glycogen phosphorylase, EC 2.4.1.1
   Phosphate + branching glycogen ⇌ Glucose-1-phosphate + glycogen(n-1)branch  (cytosol)
   Genes: NOEMGP_04410

6. alpha-D-glucose 1,6-phosphomutase, EC 5.4.2.2, 2.7.5.1
   Glucose-1-phosphate ⇌ beta-D-Glucose 6-phosphate  (cytosol)
   Genes: NOEMGP_11010

7. Cyclomaltodextrin dextrin-hydrolase (decyclizing), EC 3.2.1.54, 3.2.1.12, 3.2.1.13
   H2O + Cyclomaltodextrin ⇌ Maltodextrin  (cytosol)
   Genes: NOEMGP_12705
   KEGG R03122, R06160; MetaNetX MNXR107962

8. D-Ribose 1,5-phosphomutase, EC 5.4.2.7, 2.7.5.6
   Ribose 1-phosphate ⇌ alpha-D-Ribose 5-phosphate  (cytosol)
   Genes: NOEMGP_05600 or NOEMGP_11010

9. R06185, EC 2.4.1.1
   Phosphate + Dextrin → Glucose-1-phosphate + Amylose  (cytosol)
   Genes: NOEMGP_04410

Genes: NOEMGP_11010, NOEMGP_05600, NOEMGP_04410, NOEMGP_12705

Subsystem: starch degradation III